Fructose and mannose metabolism in Escherichia coli p0305293 4
Subsystem of AGORA2 Escherichia coli p0305293 4, a genome-scale metabolic model of Escherichia coli p0305293 4, version 2.01. It holds 18 reactions and 18 genes.

1. D-Fructose 1-Phosphate D-Glyceraldehyde-3-Phosphate-Lyase (FBA2), EC 4.1.2.13
   D-Fructose 1-phosphate ⇌ Dihydroxyacetone phosphate + D-Glyceraldehyde  (cytosol)
   Genes: ECP03052934_RS17840

2. L-fuculose 1-phosphate aldolase (FCLPA), EC 4.1.2.17
   L-Fuculose 1-phosphate ⇌ Dihydroxyacetone phosphate + (S)-lactaldehyde  (cytosol)
   Genes: ECP03052934_RS17105

3. Rhamnulose-1-phosphate aldolase (RMPA), EC 4.1.2.19
   L-Rhamnulose 1-phosphate ⇌ Dihydroxyacetone phosphate + (S)-lactaldehyde  (cytosol)
   Genes: ECP03052934_RS23170

4. L-fucose isomerase (FCI), EC 5.3.1.25
   L-fucose ⇌ L-fuculose  (cytosol)
   Genes: ECP03052934_RS17135

5. L-fuculokinase (FCLK), EC 2.7.1.51
   ATP + L-fuculose → ADP + L-Fuculose 1-phosphate + H+  (cytosol)
   Genes: ECP03052934_RS17140

6. Hexokinase (D-Mannose:ATP) (HEX4), EC 2.7.1.1, 2.7.1.7
   ATP + D-Mannose → ADP + H+ + D-Mannose 6-phosphate  (cytosol)

7. Mannose-6-Phosphate Isomerase (MAN6PI), EC 5.3.1.8
   D-Mannose 6-phosphate ⇌ D-Fructose 6-phosphate  (cytosol)
   Genes: ECP03052934_RS13315 or ECP03052934_RS10985

8. mannitol-1-phosphate 5-dehydrogenase (M1PD), EC 1.1.1.17
   D-Mannitol 1-phosphate + NAD+ ⇌ D-Fructose 6-phosphate + H+ + NADH  (cytosol)
   Genes: ECP03052934_RS21550

9. sorbitol-6-phosphate dehydrogenase (SBTPD), EC 1.1.1.140
   NAD+ + D-Sorbitol 6-phosphate ⇌ D-Fructose 6-phosphate + H+ + NADH  (cytosol)
   Genes: ECP03052934_RS16490

10. Phosphomannomutase (PMANM), EC 5.4.2.8
   D-Mannose 1-phosphate ⇌ D-Mannose 6-phosphate  (cytosol)
   Genes: ECP03052934_RS13310 or ECP03052934_RS13240

11. Mannose-1-Phosphate Guanylyltransferase (GDP) (MAN1PT2), EC 2.7.7.22
   GDP + H+ + D-Mannose 1-phosphate → GDP-alpha-D-mannose(2-) + phosphate  (cytosol)
   Genes: ECP03052934_RS13315 or ECP03052934_RS13245

12. GDP-D-Mannose Dehydratase (GMAND), EC 4.2.1.47
   GDP-alpha-D-mannose(2-) → GDP-4-dehydro-6-deoxy-alpha-D-mannose(2-) + H2O  (cytosol)
   Genes: ECP03052934_RS13335

13. GDP-L-Fucose Synthase (GFUCS), EC 1.1.1.271
   GDP-4-dehydro-6-deoxy-alpha-D-mannose(2-) + H+ + NADPH → GDP-L-fucose(2-) + NADP+  (cytosol)
   Genes: ECP03052934_RS13330

14. Alpha-galactosidase (EC 3.2.1.22) (MANA4)
   H2O + mannotriose (beta-1,4) ⇌ D-Galactose + Melibiose  (cytosol)
   Genes: ECP03052934_RS24380

15. L-rhamnose isomerase (RMI), EC 5.3.1.14
   L-Rhamnose ⇌ L-Rhamnulose  (cytosol)
   Genes: ECP03052934_RS23175

16. rhamnulokinase (RMK), EC 2.7.1.5
   ATP + L-Rhamnulose → ADP + H+ + L-Rhamnulose 1-phosphate  (cytosol)
   Genes: ECP03052934_RS23180

17. xylose isomerase (XYLI2), EC 5.3.1.5
   D-glucose ⇌ D-Fructose  (cytosol)
   Genes: ECP03052934_RS21360

18. Hexokinase (D-Fructose:ATP) (HEX7), EC 2.7.1.1, 2.7.1.4
   ATP + D-Fructose → ADP + D-Fructose 6-phosphate + H+  (cytosol)

Genes: ECP03052934_RS17840, ECP03052934_RS17135, ECP03052934_RS17140, ECP03052934_RS17105, ECP03052934_RS13330, ECP03052934_RS13335, ECP03052934_RS21550, ECP03052934_RS13315, ECP03052934_RS13245, ECP03052934_RS10985, ECP03052934_RS24380, ECP03052934_RS13310, ECP03052934_RS13240, ECP03052934_RS23175, ECP03052934_RS23180, ECP03052934_RS23170, ECP03052934_RS16490, ECP03052934_RS21360